One subsystem of EMBL GEMs Bdellovibrio bacteriovorus EC13, a genome-scale metabolic model of Bdellovibrio bacteriovorus EC13: 7 reactions and 6 genes.
The model file names no subsystems; reactions are grouped by the subsystem or pathway that their identifiers have in BiGG, VMH, KEGG or MetaCyc, so a group may be only a fragment of its pathway.

1. Histidase r, EC 4.3.1.3
   L-Histidine → Ammonium + Urocanate  (cytosol)
   Genes: WP_063204641.1

2. Urocanase, EC 4.2.1.49
   H2O + Urocanate → 4-Imidazolone-5-propanoate  (cytosol)
   Genes: WP_063204640.1

3. Imidazolonepropionase, EC 3.5.2.7
   H2O + 4-Imidazolone-5-propanoate → H+ + N-Formimidoyl-L-glutamate  (cytosol)
   Genes: WP_063204619.1

4. Formimidoylglutamase, EC 3.5.3.8
   H+ + H2O + N-Formimidoyl-L-glutamate → L-Glutamate + Formamide  (cytosol)
   Genes: WP_063207720.1

5. FORGLUIH, EC 3.5.3.13
   2 H+ + H2O + N-Formimidoyl-L-glutamate → Ammonia + N-Formyl-L-glutamate  (cytosol)

6. N-Formyl-L-glutamate amidohydrolase, EC 3.5.1.68
   H2O + N-Formyl-L-glutamate → Formate + L-Glutamate + 2 H+  (cytosol)
   Genes: WP_063208241.1

7. Phosphoribosylpyrophosphate synthetase, EC 2.7.6.1
   ATP + Alpha-D-Ribose 5-phosphate ⇌ AMP + H+ + 5-Phospho-alpha-D-ribose 1-diphosphate  (cytosol)
   Genes: WP_063204600.1

Genes: WP_063207720.1, WP_063204641.1, WP_063204619.1, WP_063208241.1, WP_063204600.1, WP_063204640.1

Subsystem: Histidine metabolism